One subsystem of Model exported by TranSyT software (merlin-sysbio/kb_transyt), a genome-scale metabolic model of Escherichia coli str. K-12 substr. MG1655: 1584 reactions and 575 genes (part 6 of 7).
The model file names no subsystems; reactions are grouped by the subsystem or pathway that their identifiers have in BiGG, VMH, KEGG or MetaCyc, so a group may be only a fragment of its pathway.

reaction | equation | compartment | EC | gene rule | PMID
TO0000680 | Chloramphenicol [external] -> Chloramphenicol [internal] | several | - | lamB [b4036] | -
TR0000587 | D-Cysteine [internal] <-> D-Cysteine [external] | several | - | ompF [b0929] or phoE [b0241] or ompC [b2215] | -
TR2000587 | D-Cysteine [internal] + H+ [external] <-> H+ [internal] + D-Cysteine [external] | several | - | yahN [b0328] | -
TR1000587 | D-Cysteine [external] + H+ [external] <-> H+ [internal] + D-Cysteine [internal] | several | - | ansP [b1453] | -
TI0000587 | D-Cysteine [internal] -> D-Cysteine [external] | several | - | yedA [b1959] or ompF [b0929] or ychE [b1242] or yddG [b1473] | -
TO1000587 | D-Cysteine [external] + H+ [external] -> H+ [internal] + D-Cysteine [internal] | several | - | cyuP [b3110] or yqeG [b2845] or yhjV [b3539] or ybaT [b0486] | -
TI2000587 | D-Cysteine [internal] + H+ [external] -> H+ [internal] + D-Cysteine [external] | several | - | rhtC [b3823] | -
TI0011959 | Lipoprotein [internal] -> Lipoprotein [external] | several | - | lolB [b1209] and lolA [b0891] | -
TO3001844 | ATP [internal] + Lipoprotein [external] + H2O [internal] -> H+ [internal] + ADP [internal] + Phosphate [internal] + Lipoprotein [internal] | several | - | lolD [b1117] and lolE [b1118] and lolC [b1116] | -
TI3001417 | ATP [internal] + H2O [internal] + Lipoprotein [internal] -> H+ [internal] + Phosphate [internal] + ADP [internal] + Lipoprotein [external] | several | - | lolD [b1117] and lolE [b1118] and lolC [b1116] | -
TR0000573 | L-Idonate [internal] <-> L-Idonate [external] | several | - | ompF [b0929] or phoE [b0241] or ompC [b2215] | -
TO1000573 | L-Idonate [external] + H+ [external] -> H+ [internal] + L-Idonate [internal] | several | - | yjhF [b4296] or idnT [b4265] or gntT [b3415] or gntU [b4476] or ygbN [b2740] | -
TI0000573 | L-Idonate [internal] -> L-Idonate [external] | several | - | ompF [b0929] | -
TR1000322 | L-Isoleucine [external] + H+ [external] <-> H+ [internal] + L-Isoleucine [internal] | several | - | ansP [b1453] | -
TI0000322 | L-Isoleucine [internal] -> L-Isoleucine [external] | several | - | yedA [b1959] or ompF [b0929] or lysO [b0874] or ychE [b1242] or yddG [b1473] | -
TO1000322 | L-Isoleucine [external] + H+ [external] -> H+ [internal] + L-Isoleucine [internal] | several | - | cyuP [b3110] or yqeG [b2845] or yhjV [b3539] or brnQ [b0401] or ybaT [b0486] | -
TI1000322 | H+ [internal] + L-Isoleucine [internal] -> L-Isoleucine [external] + H+ [external] | several | - | yjeH [b4141] | -
TR0000322 | L-Isoleucine [internal] <-> L-Isoleucine [external] | several | - | ompF [b0929] or phoE [b0241] or ompC [b2215] | -
TO3001079 | ATP [internal] + L-Isoleucine [external] + H2O [internal] -> H+ [internal] + Phosphate [internal] + ADP [internal] + L-Isoleucine [internal] | several | - | (livJ [b3460] and livM [b3456] and livH [b3457] and livK [b3458] and livF [b3454] and livG [b3455]) or (livM [b3456] and livH [b3457] and livK [b3458] and livF [b3454] and livG [b3455]) | -
TI2000322 | L-Isoleucine [internal] + H+ [external] -> H+ [internal] + L-Isoleucine [external] | several | - | rhtC [b3823] | -
TO1100322 | Na+ [external] + L-Isoleucine [external] -> Na+ [internal] + L-Isoleucine [internal] | several | - | brnQ [b0401] | -
TR2000322 | L-Isoleucine [internal] + H+ [external] <-> H+ [internal] + L-Isoleucine [external] | several | - | yahN [b0328] | -
TO1015466 | fructoselysine [external] + H+ [external] -> H+ [internal] + fructoselysine [internal] | several | - | cyuP [b3110] or yqeG [b2845] or yhjV [b3539] or frlA [b3370] or ybaT [b0486] | -
TI0015466 | fructoselysine [internal] -> fructoselysine [external] | several | - | yedA [b1959] or ychE [b1242] | -
TO0015466 | fructoselysine [external] -> fructoselysine [internal] | several | - | yddG [b1473] | -
TI2015466 | fructoselysine [internal] + H+ [external] -> H+ [internal] + fructoselysine [external] | several | - | rhtC [b3823] | -
TR2015466 | fructoselysine [internal] + H+ [external] <-> H+ [internal] + fructoselysine [external] | several | - | yahN [b0328] | -
TI2000060 | L-Methionine [internal] + H+ [external] -> H+ [internal] + L-Methionine [external] | several | - | rhtC [b3823] or leuE [b1798] | -
TO3000794 | ATP [internal] + L-Methionine [external] + H2O [internal] -> H+ [internal] + Phosphate [internal] + ADP [internal] + L-Methionine [internal] | several | - | metN [b0199] and metI [b0198] and metQ [b0197] | -
TI0000060 | L-Methionine [internal] -> L-Methionine [external] | several | - | yedA [b1959] or ompF [b0929] or lysO [b0874] or ychE [b1242] or yddG [b1473] | -
TR1000060 | L-Methionine [external] + H+ [external] <-> H+ [internal] + L-Methionine [internal] | several | - | ansP [b1453] | -
TR0000060 | L-Methionine [internal] <-> L-Methionine [external] | several | - | ompF [b0929] or phoE [b0241] or ompC [b2215] | -
TO1000060 | L-Methionine [external] + H+ [external] -> H+ [internal] + L-Methionine [internal] | several | - | cyuP [b3110] or yqeG [b2845] or yhjV [b3539] or ybaT [b0486] | -
TR2000060 | L-Methionine [internal] + H+ [external] <-> H+ [internal] + L-Methionine [external] | several | - | yahN [b0328] | -
TI1000060 | H+ [internal] + L-Methionine [internal] -> L-Methionine [external] + H+ [external] | several | - | yjeH [b4141] | -
TR0001017 | Cys-Gly [internal] <-> Cys-Gly [external] | several | - | ompF [b0929] or phoE [b0241] or ompC [b2215] | -
TO0001017 | Cys-Gly [external] -> Cys-Gly [internal] | several | - | ompF [b0929] or btsT [b4354] or cstA [b0598] or ampG [b0433] | -
TR1001017 | Cys-Gly [external] + H+ [external] <-> H+ [internal] + Cys-Gly [internal] | several | - | dtpC [b4130] or dtpD [b0709] | -
TI3000243 | ATP [internal] + H2O [internal] + Cys-Gly [internal] -> H+ [internal] + Phosphate [internal] + ADP [internal] + Cys-Gly [external] | several | - | (yejF [b2180] and yejA [b2177] and yejB [b2178] and yejE [b2179]) or (mdlB [b0449] and mdlA [b0448]) or msbA [b0914] | -
TO3001202 | ATP [internal] + Cys-Gly [external] + H2O [internal] -> H+ [internal] + ADP [internal] + Phosphate [internal] + Cys-Gly [internal] | several | - | (sapC [b1292] and sapB [b1293] and sapA [b1294] and sapF [b1290] and sapD [b1291]) or (oppC [b1245] and oppD [b1246] and oppF [b1247] and oppA [b1243] and oppB [b1244]) or (yejF [b2180] and yejA [b2177] and yejB [b2178] and yejE [b2179]) or (ygiS [b3020] and mppA [b1329] and oppC [b1245] and oppD [b1246] and oppF [b1247] and oppA [b1243] and oppB [b1244]) or (sapF [b1290] and oppC [b1245] and oppD [b1246] and oppA [b1243] and oppB [b1244]) or (sapA [b1294] and dppA [b3544] and dppF [b3540] and gsiB [b0830] and dppD [b3541] and dppC [b3542] and dppB [b3543]) or (ygiS [b3020] and oppC [b1245]) or mdlB [b0449] or msbA [b0914] | -
TI2001017 | H+ [external] + Cys-Gly [internal] -> H+ [internal] + Cys-Gly [external] | several | - | ydeE [b1534] | -
TO1001017 | Cys-Gly [external] + H+ [external] -> H+ [internal] + Cys-Gly [internal] | several | - | dtpA [b1634] or dtpD [b0709] or dtpB [b3496] | -
TI0001017 | Cys-Gly [internal] -> Cys-Gly [external] | several | - | ompF [b0929] | -
TO1002150 | L-2,3-Diaminopropionate [external] + H+ [external] -> H+ [internal] + L-2,3-Diaminopropionate [internal] | several | - | cyuP [b3110] or yqeG [b2845] or yhjV [b3539] or ybaT [b0486] | -
TR1002150 | L-2,3-Diaminopropionate [external] + H+ [external] <-> H+ [internal] + L-2,3-Diaminopropionate [internal] | several | - | ansP [b1453] | -
TI0002150 | L-2,3-Diaminopropionate [internal] -> L-2,3-Diaminopropionate [external] | several | - | yedA [b1959] or ompF [b0929] or lysO [b0874] or ychE [b1242] or yddG [b1473] | -
TR0002150 | L-2,3-Diaminopropionate [internal] <-> L-2,3-Diaminopropionate [external] | several | - | ompF [b0929] or phoE [b0241] or ompC [b2215] | -
TR2002150 | L-2,3-Diaminopropionate [internal] + H+ [external] <-> H+ [internal] + L-2,3-Diaminopropionate [external] | several | - | yahN [b0328] | -
TI2002150 | L-2,3-Diaminopropionate [internal] + H+ [external] -> H+ [internal] + L-2,3-Diaminopropionate [external] | several | - | rhtC [b3823] | -
TI2000064 | Ornithine [internal] + H+ [external] -> Ornithine [external] + H+ [internal] | several | - | rhtC [b3823] | -
TR1000064 | Ornithine [external] + H+ [external] <-> H+ [internal] + Ornithine [internal] | several | - | ansP [b1453] | -
TI0000064 | Ornithine [internal] -> Ornithine [external] | several | - | yedA [b1959] or ompF [b0929] or lysO [b0874] or ychE [b1242] or yddG [b1473] | -
TR0000064 | Ornithine [internal] <-> Ornithine [external] | several | - | ompF [b0929] or phoE [b0241] or ompC [b2215] | -
TO1000064 | Ornithine [external] + H+ [external] -> Ornithine [internal] + H+ [internal] | several | - | cyuP [b3110] or yqeG [b2845] or yhjV [b3539] or ybaT [b0486] | -
TR2000064 | Ornithine [internal] + H+ [external] <-> Ornithine [external] + H+ [internal] | several | - | yahN [b0328] | -
TO3001114 | Ornithine [external] + ATP [internal] + H2O [internal] -> Ornithine [internal] + H+ [internal] + Phosphate [internal] + ADP [internal] | several | - | (hisJ [b2309] and hisP [b2306] and hisM [b2307] and hisQ [b2308] and argT [b2310]) or (hisP [b2306] and hisM [b2307] and hisQ [b2308] and argT [b2310]) or (gltI [b0655] and gltJ [b0654] and gltK [b0653] and gltL [b0652]) | -
TR0000151 | Thymine [internal] <-> Thymine [external] | several | - | ompF [b0929] or phoE [b0241] or ompC [b2215] | -
TR1000151 | Thymine [external] + H+ [external] <-> H+ [internal] + Thymine [internal] | several | - | rutG [b1006] | -
TI0000151 | Thymine [internal] -> Thymine [external] | several | - | ompF [b0929] | -
TR0000159 | L-Lactate [internal] <-> L-Lactate [external] | several | - | ompF [b0929] or phoE [b0241] or ompC [b2215] | -
TO1000159 | L-Lactate [external] + H+ [external] -> H+ [internal] + L-Lactate [internal] | several | - | lldP [b3603] or glcA [b2975] | -
TI0000159 | L-Lactate [internal] -> L-Lactate [external] | several | - | ompF [b0929] | -
TI0000098 | Choline [internal] -> Choline [external] | several | - | ompF [b0929] | -
TO3000364 | ATP [internal] + H2O [internal] + Choline [external] -> H+ [internal] + Phosphate [internal] + ADP [internal] + Choline [internal] | several | - | (proX [b2679] and proV [b2677] and proW [b2678]) or (yehY [b2130] and osmF [b2131] and yehX [b2129] and yehW [b2128]) | -
TR0000098 | Choline [external] <-> Choline [internal] | several | - | ompF [b0929] or phoE [b0241] or ompC [b2215] | -
TR2000098 | H+ [external] + Choline [internal] <-> H+ [internal] + Choline [external] | several | - | emrE [b0543] | -
TO1100098 | Na+ [external] + Choline [external] -> Na+ [internal] + Choline [internal] | several | - | betT [b0314] | -
TZ2900134 | 2 H+ [external] + Choline [internal] <-> 2 H+ [internal] + Choline [external] | several | - | emrE [b0543] | -
TO1000098 | H+ [external] + Choline [external] -> H+ [internal] + Choline [internal] | several | - | betT [b0314] | -
TI2000039 | L-Lysine [internal] + H+ [external] -> L-Lysine [external] + H+ [internal] | several | - | rhtC [b3823] | -
TR1000039 | L-Lysine [external] + H+ [external] <-> H+ [internal] + L-Lysine [internal] | several | - | mmuP [b0260] or lysP [b2156] or ansP [b1453] | -
TI0000039 | L-Lysine [internal] -> L-Lysine [external] | several | - | yedA [b1959] or ompF [b0929] or lysO [b0874] or ychE [b1242] or yddG [b1473] | -
TR0000039 | L-Lysine [internal] <-> L-Lysine [external] | several | - | ompF [b0929] or phoE [b0241] or ompC [b2215] | -
TR2000039 | L-Lysine [external] + H+ [internal] <-> L-Lysine [internal] + H+ [external] | several | - | yahN [b0328] | -
TO1000039 | L-Lysine [external] + H+ [external] -> H+ [internal] + L-Lysine [internal] | several | - | cyuP [b3110] or cadB [b4132] or mmuP [b0260] or yqeG [b2845] or yhjV [b3539] or lysP [b2156] or ybaT [b0486] | -
TO3001112 | L-Lysine [external] + ATP [internal] + H2O [internal] -> H+ [internal] + L-Lysine [internal] + ADP [internal] + Phosphate [internal] | several | - | (hisJ [b2309] and hisP [b2306] and hisM [b2307] and hisQ [b2308] and argT [b2310]) or (hisP [b2306] and tcyL [b1918]) or (hisP [b2306] and hisM [b2307] and artQ [b0862] and artJ [b0860]) or (gltI [b0655] and gltJ [b0654] and gltK [b0653] and gltL [b0652]) | -
TI0000092 | Uracil [internal] -> Uracil [external] | several | - | ompF [b0929] | -
TO1000092 | Uracil [external] + H+ [external] -> Uracil [internal] + H+ [internal] | several | - | rutG [b1006] or uraA [b2497] | -
TR1000092 | H+ [external] + Uracil [external] <-> Uracil [internal] + H+ [internal] | several | - | rutG [b1006] | -
TR0000092 | Uracil [internal] <-> Uracil [external] | several | - | ompF [b0929] or phoE [b0241] or ompC [b2215] | -
TI0000085 | beta-Alanine [internal] -> beta-Alanine [external] | several | - | yedA [b1959] or ychE [b1242] | -
TO1000085 | beta-Alanine [external] + H+ [external] -> H+ [internal] + beta-Alanine [internal] | several | - | cyuP [b3110] or mmuP [b0260] or yqeG [b2845] or yhjV [b3539] or lysP [b2156] or ybaT [b0486] or gabP [b2663] | -
TI2000085 | beta-Alanine [internal] + H+ [external] -> H+ [internal] + beta-Alanine [external] | several | - | rhtC [b3823] | -
TR2000085 | beta-Alanine [internal] + H+ [external] <-> H+ [internal] + beta-Alanine [external] | several | - | yahN [b0328] | -
TR1000085 | beta-Alanine [external] + H+ [external] <-> H+ [internal] + beta-Alanine [internal] | several | - | cycA [b4208] or aroP [b0112] | -
TI2015541 | H+ [external] + Phosphatidylglycerol dioctadec-11-enoyl [internal] -> H+ [internal] + Phosphatidylglycerol dioctadec-11-enoyl [external] | several | - | (cusC [b0572] and acrB [b0462] and acrE [b3265]) or emrY [b2367] or emrB [b2686] | -
TO3001003 | ATP [internal] + H2O [internal] + Phosphatidylglycerol dioctadec-11-enoyl [external] -> H+ [internal] + ADP [internal] + Phosphate [internal] + Phosphatidylglycerol dioctadec-11-enoyl [internal] | several | - | (ugpC [b3450] and ugpE [b3451] and ugpA [b3452] and ugpB [b3453]) or msbA [b0914] | -
TI3000620 | ATP [internal] + H2O [internal] + Phosphatidylglycerol dioctadec-11-enoyl [internal] -> H+ [internal] + Phosphate [internal] + ADP [internal] + Phosphatidylglycerol dioctadec-11-enoyl [external] | several | - | msbA [b0914] or yddA [b1496] | -
TI0000084 | L-Cysteine [internal] -> L-Cysteine [external] | several | - | yedA [b1959] or ompF [b0929] or eamB [b2578] or eamA [b1533] or lysO [b0874] or ychE [b1242] or yddG [b1473] | -
TO1000084 | H+ [external] + L-Cysteine [external] -> H+ [internal] + L-Cysteine [internal] | several | - | cyuP [b3110] or yqeG [b2845] or yhjV [b3539] or ybaT [b0486] | -
TI2000084 | L-Cysteine [internal] + H+ [external] -> H+ [internal] + L-Cysteine [external] | several | - | (emrY [b2367] and emrK [b2368]) or rhtC [b3823] or bcr [b2182] | -
TR0000084 | L-Cysteine [internal] <-> L-Cysteine [external] | several | - | ompF [b0929] or phoE [b0241] or ompC [b2215] | -
TR2000084 | L-Cysteine [internal] + H+ [external] <-> H+ [internal] + L-Cysteine [external] | several | - | yahN [b0328] | -
TR1000084 | H+ [external] + L-Cysteine [external] <-> H+ [internal] + L-Cysteine [internal] | several | - | ansP [b1453] | -
TI3001657 | ATP [internal] + L-Cysteine [internal] + H2O [internal] -> H+ [internal] + Phosphate [internal] + ADP [internal] + L-Cysteine [external] | several | - | cydD [b0887] and cydC [b0886] | -
TR0000133 | Nicotinamide [external] <-> Nicotinamide [internal] | several | - | ompF [b0929] or phoE [b0241] or ompC [b2215] | -
TI0000133 | Nicotinamide [internal] -> Nicotinamide [external] | several | - | ompF [b0929] | -
TO3001963 | ATP [internal] + Nicotinamide [external] + H2O [internal] -> H+ [internal] + Phosphate [internal] + ADP [internal] + Nicotinamide [internal] | several | - | btuC [b1711] and btuF [b0158] and btuD [b1709] | -
TR0000132 | L-Asparagine [internal] <-> L-Asparagine [external] | several | - | ompF [b0929] or phoE [b0241] or ompC [b2215] | -
TR2000132 | L-Asparagine [internal] + H+ [external] <-> H+ [internal] + L-Asparagine [external] | several | - | yahN [b0328] | -
TR1000132 | L-Asparagine [external] + H+ [external] <-> H+ [internal] + L-Asparagine [internal] | several | - | ansP [b1453] | -
TI0000132 | L-Asparagine [internal] -> L-Asparagine [external] | several | - | yedA [b1959] or ompF [b0929] or lysO [b0874] or ychE [b1242] or yddG [b1473] | -
TO1000132 | L-Asparagine [external] + H+ [external] -> H+ [internal] + L-Asparagine [internal] | several | - | cyuP [b3110] or yqeG [b2845] or yhjV [b3539] or ansP [b1453] or ybaT [b0486] | -
TI2000132 | L-Asparagine [internal] + H+ [external] -> H+ [internal] + L-Asparagine [external] | several | - | rhtC [b3823] | -
TI2015536 | H+ [external] + Phosphatidylglycerol ditetradecanoyl [internal] -> H+ [internal] + Phosphatidylglycerol ditetradecanoyl [external] | several | - | (cusC [b0572] and acrB [b0462] and acrE [b3265]) or emrY [b2367] or emrB [b2686] | -
TO3001012 | ATP [internal] + H2O [internal] + Phosphatidylglycerol ditetradecanoyl [external] -> H+ [internal] + Phosphate [internal] + ADP [internal] + Phosphatidylglycerol ditetradecanoyl [internal] | several | - | (ugpC [b3450] and ugpE [b3451] and ugpA [b3452] and ugpB [b3453]) or msbA [b0914] | -
TI3000628 | ATP [internal] + H2O [internal] + Phosphatidylglycerol ditetradecanoyl [internal] -> H+ [internal] + Phosphate [internal] + ADP [internal] + Phosphatidylglycerol ditetradecanoyl [external] | several | - | msbA [b0914] or yddA [b1496] | -
TI2000054 | L-Serine [internal] + H+ [external] -> H+ [internal] + L-Serine [external] | several | - | rhtC [b3823] | -
TR1000054 | L-Serine [external] + H+ [external] <-> L-Serine [internal] + H+ [internal] | several | - | cycA [b4208] or yqeG [b2845] or sdaC [b2796] or tdcC [b3116] or ansP [b1453] or aroP [b0112] | -
TI0000054 | L-Serine [internal] -> L-Serine [external] | several | - | yedA [b1959] or ompF [b0929] or lysO [b0874] or ychE [b1242] or yddG [b1473] | -
TO1000054 | L-Serine [external] + H+ [external] -> L-Serine [internal] + H+ [internal] | several | - | cyuP [b3110] or yqeG [b2845] or yhjV [b3539] or sstT [b3089] or ybaT [b0486] | -
TR0000054 | L-Serine [internal] <-> L-Serine [external] | several | - | ompF [b0929] or phoE [b0241] or ompC [b2215] | -
TO3001372 | L-Serine [external] + ATP [internal] + H2O [internal] -> L-Serine [internal] + H+ [internal] + ADP [internal] + Phosphate [internal] | several | - | livM [b3456] and livH [b3457] and livK [b3458] and livF [b3454] and livG [b3455] | -
TR2000054 | L-Serine [internal] + H+ [external] <-> H+ [internal] + L-Serine [external] | several | - | yahN [b0328] or yjjP [b4364] | -
TO1100054 | L-Serine [external] + Na+ [external] -> L-Serine [internal] + Na+ [internal] | several | - | sstT [b3089] | -
TI2000053 | L-Glutamine [internal] + H+ [external] -> H+ [internal] + L-Glutamine [external] | several | - | rhtC [b3823] | -
TO3001275 | L-Glutamine [external] + ATP [internal] + H2O [internal] -> L-Glutamine [internal] + H+ [internal] + Phosphate [internal] + ADP [internal] | several | - | (glnH [b0811] and glnP [b0810] and glnQ [b0809]) or (gltI [b0655] and gltJ [b0654] and gltK [b0653] and gltL [b0652]) or (hisP [b2306] and tcyL [b1918]) | -
TI0000053 | L-Glutamine [internal] -> L-Glutamine [external] | several | - | yedA [b1959] or ompF [b0929] or eamA [b1533] or lysO [b0874] or ychE [b1242] or yddG [b1473] | -
TR1000053 | L-Glutamine [external] + H+ [external] <-> L-Glutamine [internal] + H+ [internal] | several | - | ansP [b1453] | -
TR0000053 | L-Glutamine [internal] <-> L-Glutamine [external] | several | - | ompF [b0929] or phoE [b0241] or ompC [b2215] | -
TO1000053 | L-Glutamine [external] + H+ [external] -> L-Glutamine [internal] + H+ [internal] | several | - | cyuP [b3110] or yqeG [b2845] or yhjV [b3539] or ybaT [b0486] | -
TR2000053 | L-Glutamine [internal] + H+ [external] <-> H+ [internal] + L-Glutamine [external] | several | - | yahN [b0328] | -
TZ2900089 | 2 Arsenate [internal] + H+ [external] -> 2 Arsenate [external] + H+ [internal] | several | - | clcA [b0155] | -
TR0001048 | Arsenate [internal] <-> Arsenate [external] | several | - | hscA [b2526] or ompA [b0957] or yneE [b1520] or ompF [b0929] or phoE [b0241] or ompC [b2215] or dnaK [b0014] | -
TO1101048 | Arsenate [external] + Na+ [external] -> Arsenate [internal] + Na+ [internal] | several | - | yfbS [b2292] | -
TR1001048 | H+ [internal] + Arsenate [internal] <-> Arsenate [external] + H+ [external] | several | - | pitA [b3493] or pitB [b2987] | -
TO1001048 | Arsenate [external] + H+ [external] -> H+ [internal] + Arsenate [internal] | several | - | pitA [b3493] or pitB [b2987] or yfbS [b2292] | -
TI1001048 | H+ [internal] + Arsenate [internal] -> Arsenate [external] + H+ [external] | several | - | pitA [b3493] or pitB [b2987] | -
TO0001048 | Arsenate [external] -> Arsenate [internal] | several | - | mscL [b3291] or ompF [b0929] or phoE [b0241] or ompC [b2215] or yicG [b3646] or lamB [b4036] or nanC [b4311] or yadS [b0157] | -
TI0001048 | Arsenate [internal] -> Arsenate [external] | several | - | mscL [b3291] or mscS [b2924] or ompF [b0929] or mscM [b4159] or mscK [b0465] | -
TZ2900086 | 2 Sulfate [internal] + H+ [external] -> H+ [internal] + 2 Sulfate [external] | several | - | clcA [b0155] | -
TO3000787 | ATP [internal] + H2O [internal] + Sulfate [external] -> H+ [internal] + ADP [internal] + Phosphate [internal] + Sulfate [internal] | several | - | (sbp [b3917] and cysA [b2422] and cysW [b2423] and cysU [b2424] and cysP [b2425]) or (ynjC [b1755] and ynjD [b1756] and ynjB [b1754]) | -
TI0000048 | Sulfate [internal] -> Sulfate [external] | several | - | mscL [b3291] or mscS [b2924] or ompF [b0929] or mscM [b4159] or mscK [b0465] | -
TR0000048 | Sulfate [internal] <-> Sulfate [external] | several | - | hscA [b2526] or ompA [b0957] or yneE [b1520] or ompF [b0929] or phoE [b0241] or ompC [b2215] or dnaK [b0014] | -
TO1000048 | H+ [external] + Sulfate [external] -> H+ [internal] + Sulfate [internal] | several | - | pitA [b3493] or pitB [b2987] or dauA [b1206] or yfbS [b2292] or cysZ [b2413] or can [b0126] | -
TO0000048 | Sulfate [external] -> Sulfate [internal] | several | - | mscL [b3291] or ompF [b0929] or phoE [b0241] or ompC [b2215] or yicG [b3646] or lamB [b4036] or nanC [b4311] or yadS [b0157] | -
TO1100048 | Na+ [external] + Sulfate [external] -> Na+ [internal] + Sulfate [internal] | several | - | yfbS [b2292] | -
TR2000135 | Homocysteine [internal] + H+ [external] <-> Homocysteine [external] + H+ [internal] | several | - | yahN [b0328] | -
TO1000135 | Homocysteine [external] + H+ [external] -> Homocysteine [internal] + H+ [internal] | several | - | cyuP [b3110] or yqeG [b2845] or yhjV [b3539] or ybaT [b0486] | -
TI0000135 | Homocysteine [internal] -> Homocysteine [external] | several | - | yedA [b1959] or ychE [b1242] | -
TI2000135 | Homocysteine [internal] + H+ [external] -> Homocysteine [external] + H+ [internal] | several | - | rhtC [b3823] | -
TI1000208 | H+ [internal] + LACT [internal] -> H+ [external] + LACT [external] | several | - | lacY [b0343] | -
TR0000208 | LACT [internal] <-> LACT [external] | several | - | ompF [b0929] or phoE [b0241] or ompC [b2215] | -
TO0000208 | LACT [external] -> LACT [internal] | several | - | nanC [b4311] | -
TI0000208 | LACT [internal] -> LACT [external] | several | - | ompF [b0929] | -
TO1000208 | H+ [external] + LACT [external] -> H+ [internal] + LACT [internal] | several | - | lacY [b0343] | -
TI2000208 | H+ [external] + LACT [internal] -> H+ [internal] + LACT [external] | several | - | setA [b0070] or ydeA [b1528] or setC [b3659] or setB [b2170] | -
TI1100208 | Na+ [internal] + LACT [internal] -> Na+ [external] + LACT [external] | several | - | lacY [b0343] | -
TR0003696 | Ursin [internal] <-> Ursin [external] | several | - | ompF [b0929] or bglH [b3720] or phoE [b0241] or ompC [b2215] | -
TO3000765 | ATP [internal] + Ursin [external] + H2O [internal] -> H+ [internal] + ADP [internal] + Phosphate [internal] + Ursin [internal] | several | - | ugpC [b3450] and ycjO [b1311] and ycjP [b1312] and ycjN [b1310] | -
TI0003696 | Ursin [internal] -> Ursin [external] | several | - | ompF [b0929] | -
TZ4900006 | Ursin [external] + Phosphoenolpyruvate [internal] -> Pyruvate [internal] + Arbutin-6P [internal] | several | - | (ascF [b2715] and ptsH [b2415] and ptsI [b2416]) or (bglF [b3722] and ptsH [b2415] and ptsI [b2416]) | -
TR0003697 | Arbutin-6P [internal] <-> Arbutin-6P [external] | several | - | ompF [b0929] or phoE [b0241] or ompC [b2215] | -
TO3000766 | Arbutin-6P [external] + ATP [internal] + H2O [internal] -> H+ [internal] + ADP [internal] + Phosphate [internal] + Arbutin-6P [internal] | several | - | ugpC [b3450] and ycjO [b1311] and ycjP [b1312] and ycjN [b1310] | -
TI0003697 | Arbutin-6P [internal] -> Arbutin-6P [external] | several | - | ompF [b0929] | -
TO3001252 | ATP [internal] + H2O [internal] + Taurine [external] -> Taurine [internal] + H+ [internal] + Phosphate [internal] + ADP [internal] | several | - | tauC [b0367] and tauB [b0366] and tauA [b0365] | -
TI0000210 | Taurine [internal] -> Taurine [external] | several | - | ompF [b0929] | -
TR0000210 | Taurine [internal] <-> Taurine [external] | several | - | ompF [b0929] or phoE [b0241] or ompC [b2215] | -
TO3001256 | ATP [internal] + H2O [internal] + Adriamycin [external] -> H+ [internal] + ADP [internal] + Phosphate [internal] + Adriamycin [internal] | several | - | mdlB [b0449] or msbA [b0914] | -
TI3000147 | ATP [internal] + Adriamycin [internal] + H2O [internal] -> H+ [internal] + Phosphate [internal] + ADP [internal] + Adriamycin [external] | several | - | (mdlA [b0448] and msbA [b0914]) or (mdlB [b0449] and mdlA [b0448]) | -
TO0001151 | Adriamycin [external] -> Adriamycin [internal] | several | - | lamB [b4036] | -
TI2001151 | Adriamycin [internal] + H+ [external] -> H+ [internal] + Adriamycin [external] | several | - | (acrD [b2470] and cusC [b0572] and acrE [b3265]) or (acrA [b0463] and acrF [b3266]) or mdfA [b0842] or mdtM [b4337] | -
TR0001151 | Adriamycin [external] <-> Adriamycin [internal] | several | - | ompF [b0929] or ompC [b2215] | -
TI0015127 | AI-2 [internal] -> AI-2 [external] | several | - | yfgO [b2493] or tqsA [b1601] or ydiK [b1688] or yhhT [b3474] | -
TO3000728 | AI-2 [external] + ATP [internal] + H2O [internal] -> AI-2 [internal] + H+ [internal] + ADP [internal] + Phosphate [internal] | several | - | (lsrA [b1513] and lsrC [b1514] and lsrD [b1515] and lsrB [b1516]) or (rbsA [b3749] and rbsC [b3750] and rbsB [b3751]) | -
TI3000120 | AI-2 [internal] + ATP [internal] + H2O [internal] -> AI-2 [external] + H+ [internal] + Phosphate [internal] + ADP [internal] | several | - | lsrA [b1513] and lsrC [b1514] and lsrD [b1515] and lsrB [b1516] | -
TI0000030 | Mn2+ [internal] -> Mn2+ [external] | several | - | mntP [b1821] or mscL [b3291] or mscS [b2924] or ompF [b0929] or mscM [b4159] or mscK [b0465] | -
TR0000030 | Mn2+ [internal] <-> Mn2+ [external] | several | - | ybhM [b0787] or hscA [b2526] or pppA [b2972] or ompF [b0929] or phoE [b0241] or ompC [b2215] or dnaK [b0014] or yccA [b0970] | -
TO0000030 | Mn2+ [external] -> Mn2+ [internal] | several | - | mscL [b3291] or zupT [b3040] or ompF [b0929] or yicG [b3646] or lamB [b4036] or yadS [b0157] | -
TI3000027 | Mn2+ [internal] + ATP [internal] + H2O [internal] -> H+ [internal] + Phosphate [internal] + ADP [internal] + Mn2+ [external] | several | - | ybbP [b0496] and ybbA [b0495] | -
TO1000030 | Mn2+ [external] + H+ [external] -> Mn2+ [internal] + H+ [internal] | several | - | mntH [b2392] | -
TI0000033 | Glycine [internal] -> Glycine [external] | several | - | yedA [b1959] or ompF [b0929] or ychE [b1242] or yddG [b1473] | -
TR1000033 | Glycine [external] + H+ [external] <-> H+ [internal] + Glycine [internal] | several | - | cycA [b4208] or ansP [b1453] or aroP [b0112] | -
TI2000033 | Glycine [internal] + H+ [external] -> H+ [internal] + Glycine [external] | several | - | rhtC [b3823] | -
TR0000033 | Glycine [internal] <-> Glycine [external] | several | - | glpF [b3927] or yfcA [b2327] or ompF [b0929] or phoE [b0241] or ompC [b2215] | -
TO3001329 | ATP [internal] + Glycine [external] + H2O [internal] -> H+ [internal] + ADP [internal] + Glycine [internal] + Phosphate [internal] | several | - | yehY [b2130] and osmF [b2131] and yehX [b2129] and yehW [b2128] | -
TR2000033 | Glycine [internal] + H+ [external] <-> H+ [internal] + Glycine [external] | several | - | yahN [b0328] | -
TO0000033 | Glycine [external] -> Glycine [internal] | several | - | yddG [b1473] | -
TO1000033 | Glycine [external] + H+ [external] -> H+ [internal] + Glycine [internal] | several | - | yaaJ [b0007] or cyuP [b3110] or yqeG [b2845] or yhjV [b3539] or ybaT [b0486] | -
TO1100033 | Na+ [external] + Glycine [external] -> Na+ [internal] + Glycine [internal] | several | - | yaaJ [b0007] | -
TO3000790 | Selenite [external] + ATP [internal] + H2O [internal] -> Selenite [internal] + H+ [internal] + ADP [internal] + Phosphate [internal] | several | - | sbp [b3917] and cysA [b2422] and cysW [b2423] and cysU [b2424] and cysP [b2425] | -
TI0003387 | Selenite [internal] -> Selenite [external] | several | - | mscL [b3291] or mscS [b2924] or ompF [b0929] or mscM [b4159] or mscK [b0465] | -
TO0003387 | Selenite [external] -> Selenite [internal] | several | - | mscL [b3291] or ompF [b0929] or phoE [b0241] or ompC [b2215] or yicG [b3646] or lamB [b4036] or nanC [b4311] or yadS [b0157] | -
TZ2900116 | 2 Selenite [internal] + H+ [external] -> 2 Selenite [external] + H+ [internal] | several | - | clcA [b0155] | -
TO1103387 | Selenite [external] + Na+ [external] -> Selenite [internal] + Na+ [internal] | several | - | yfbS [b2292] | -
TR0003387 | Selenite [internal] <-> Selenite [external] | several | - | hscA [b2526] or ompA [b0957] or yneE [b1520] or ompF [b0929] or phoE [b0241] or ompC [b2215] or dnaK [b0014] | -
TO1003387 | Selenite [external] + H+ [external] -> H+ [internal] + Selenite [internal] | several | - | yfbS [b2292] | -
TR0001092 | Allantoin [external] <-> Allantoin [internal] | several | - | ompF [b0929] or phoE [b0241] or ompC [b2215] | -
TI0001092 | Allantoin [internal] -> Allantoin [external] | several | - | ompF [b0929] | -
TO1001092 | Allantoin [external] + H+ [external] -> H+ [internal] + Allantoin [internal] | several | - | allW [b0511] | -
TO0001015 | Cyanate [external] -> Cyanate [internal] | several | - | cynX [b0341] | -
TI0001015 | Cyanate [internal] -> Cyanate [external] | several | - | nimT [b1791] | -
TI0000029 | Acetate [internal] -> Acetate [external] | several | - | bioP [b3827] or ompF [b0929] | -
TR1000029 | Acetate [external] + H+ [external] <-> Acetate [internal] + H+ [internal] | several | - | actP [b4067] | -
TI3000465 | Acetate [internal] + ATP [internal] + H2O [internal] -> H+ [internal] + Acetate [external] + ADP [internal] + Phosphate [internal] | several | - | ettA [b4391] or uup [b0949] | -
TR0000029 | Acetate [internal] <-> Acetate [external] | several | - | ompF [b0929] or phoE [b0241] or ompC [b2215] | -
TO0000029 | Acetate [external] -> Acetate [internal] | several | - | ybhL [b0786] | -
TI2000029 | Acetate [internal] + H+ [external] -> H+ [internal] + Acetate [external] | several | - | acrA [b0463] and cusC [b0572] and acrB [b0462] | -
TO1000029 | Acetate [external] + H+ [external] -> Acetate [internal] + H+ [internal] | several | - | dctA [b3528] or satP [b0010] | -
TI1000029 | Acetate [internal] + H+ [internal] -> Acetate [external] + H+ [external] | several | - | satP [b0010] | -
TO1100029 | Acetate [external] + Na+ [external] -> Acetate [internal] + Na+ [internal] | several | - | actP [b4067] or dctA [b3528] | -
TR1100029 | Acetate [external] + Na+ [external] <-> Acetate [internal] + Na+ [internal] | several | - | actP [b4067] | -
TI2003977 | Tetracycline [internal] + H+ [external] -> H+ [internal] + Tetracycline [external] | several | - | (acrA [b0463] and acrB [b0462]) or (acrD [b2470] and cusC [b0572] and acrE [b3265]) or (mdtB [b2075] and mdtC [b2076]) or (acrA [b0463] and acrF [b3266]) or (cusC [b0572] and acrB [b0462] and acrE [b3265]) or (acrA [b0463] and cusC [b0572] and acrB [b0462]) or (mdtA [b2074] and mdtB [b2075] and mdtC [b2076] and cusC [b0572]) or mdfA [b0842] or bcr [b2182] or mdtM [b4337] or emrB [b2686] or mdtF [b3514] | -
TR0003977 | Tetracycline [external] <-> Tetracycline [internal] | several | - | ompF [b0929] or ompC [b2215] | -
TI3000982 | ATP [internal] + Tetracycline [internal] + H2O [internal] -> H+ [internal] + Tetracycline [external] + ADP [internal] + Phosphate [internal] | several | - | (mdlA [b0448] and msbA [b0914]) or (mdlB [b0449] and mdlA [b0448]) | -
TO3001751 | ATP [internal] + Tetracycline [external] + H2O [internal] -> H+ [internal] + Tetracycline [internal] + Phosphate [internal] + ADP [internal] | several | - | msbA [b0914] | -
TO0003977 | Tetracycline [external] -> Tetracycline [internal] | several | - | lamB [b4036] | -
TO3000784 | ATP [internal] + GSH [external] + H2O [internal] -> H+ [internal] + GSH [internal] + Phosphate [internal] + ADP [internal] | several | - | (dppA [b3544] and dppF [b3540] and dppD [b3541] and dppC [b3542] and dppB [b3543]) or (gsiD [b0832] and gsiC [b0831] and gsiA [b0829] and gsiB [b0830]) | -
TI0000042 | GSH [internal] -> GSH [external] | several | - | ompF [b0929] | -
TR0000042 | GSH [external] <-> GSH [internal] | several | - | yfcF [b2301] or ompF [b0929] or phoE [b0241] or ompC [b2215] | -
TI3000296 | ATP [internal] + GSH [internal] + H2O [internal] -> H+ [internal] + GSH [external] + Phosphate [internal] + ADP [internal] | several | - | cydD [b0887] and cydC [b0886] | -
TO3000781 | ATP [internal] + Spermidine [external] + H2O [internal] -> H+ [internal] + Phosphate [internal] + ADP [internal] + Spermidine [internal] | several | - | (ydcV [b1443] and ydcS [b1440] and ydcT [b1441] and ydcU [b1442]) or (potC [b1124] and potB [b1125] and potA [b1126] and potD [b1123]) | -
TI0000264 | Spermidine [internal] -> Spermidine [external] | several | - | mdtI [b1599] and mdtJ [b1600] | -
TO3000782 | ATP [internal] + Putrescine [external] + H2O [internal] -> H+ [internal] + Phosphate [internal] + ADP [internal] + Putrescine [internal] | several | - | (ydcV [b1443] and ydcS [b1440] and ydcT [b1441] and ydcU [b1442]) or (potH [b0856] and potG [b0855] and potF [b0854] and potI [b0857]) or (potC [b1124] and potB [b1125] and potA [b1126] and potD [b1123]) | -
TI3001506 | ATP [internal] + Putrescine [internal] + H2O [internal] -> H+ [internal] + Putrescine [external] + ADP [internal] + Phosphate [internal] | several | - | sapC [b1292] and sapB [b1293] and sapA [b1294] and sapF [b1290] and sapD [b1291] | -
TO1000118 | Putrescine [external] + H+ [external] -> H+ [internal] + Putrescine [internal] | several | - | potE [b0692] or puuP [b1296] or plaP [b2014] | -
TO3000786 | ATP [internal] + H2S2O3 [external] + H2O [internal] -> H2S2O3 [internal] + H+ [internal] + ADP [internal] + Phosphate [internal] | several | - | (sbp [b3917] and cysA [b2422] and cysW [b2423] and cysU [b2424] and cysP [b2425]) or (ynjC [b1755] and ynjD [b1756] and ynjB [b1754]) | -
TI0000268 | H2S2O3 [internal] -> H2S2O3 [external] | several | - | mscL [b3291] or mscS [b2924] or ompF [b0929] or mscM [b4159] or mscK [b0465] | -
TO1100268 | Na+ [external] + H2S2O3 [external] -> H2S2O3 [internal] + Na+ [internal] | several | - | yfbS [b2292] | -
TZ2900117 | 2 H2S2O3 [internal] + H+ [external] -> H+ [internal] + 2 H2S2O3 [external] | several | - | clcA [b0155] | -
TR0000268 | H2S2O3 [internal] <-> H2S2O3 [external] | several | - | hscA [b2526] or ompA [b0957] or yneE [b1520] or ompF [b0929] or phoE [b0241] or ompC [b2215] or dnaK [b0014] | -
TO0000268 | H2S2O3 [external] -> H2S2O3 [internal] | several | - | mscL [b3291] or ompF [b0929] or phoE [b0241] or ompC [b2215] or yicG [b3646] or lamB [b4036] or nanC [b4311] or yadS [b0157] | -
TO1000268 | H2S2O3 [external] + H+ [external] -> H2S2O3 [internal] + H+ [internal] | several | - | yfbS [b2292] | -
TI0000017 | S-Adenosyl-L-methionine [internal] -> S-Adenosyl-L-methionine [external] | several | - | yedA [b1959] or ychE [b1242] | -
TR2000017 | S-Adenosyl-L-methionine [internal] + H+ [external] <-> H+ [internal] + S-Adenosyl-L-methionine [external] | several | - | yahN [b0328] | -
TO1000017 | S-Adenosyl-L-methionine [external] + H+ [external] -> H+ [internal] + S-Adenosyl-L-methionine [internal] | several | - | cyuP [b3110] or yqeG [b2845] or yhjV [b3539] or ybaT [b0486] | -
TI2000017 | S-Adenosyl-L-methionine [internal] + H+ [external] -> H+ [internal] + S-Adenosyl-L-methionine [external] | several | - | rhtC [b3823] | -

Subsystem: Transport